Glycine, serine and threonine metabolism in an organism or community that the file does not name
Subsystem of MEint11576_SEED_model (celawson87/reverseEcology), a genome-scale metabolic model of an organism or community that the file does not name. It holds 13 reactions and 15 genes.
The model file names no subsystems; reactions are grouped by the subsystem or pathway that their identifiers have in BiGG, VMH, KEGG or MetaCyc, so a group may be only a fragment of its pathway.

1. L-Homoserine:NADP+ oxidoreductase, EC 1.1.1.3
   NADP + L-Homoserine <-> H+ + L-Aspartate4-semialdehyde + NADPH  (cytosol_0)
   Genes: kb|g.261658.CDS.480

2. L-Homoserine:NAD+ oxidoreductase, EC 1.1.1.3
   NAD + L-Homoserine <-> H+ + L-Aspartate4-semialdehyde + NADH  (cytosol_0)
   Genes: kb|g.261658.CDS.480

3. O-Phospho-L-homoserine phospho-lyase (adding water), EC 4.2.99.2
   H2O + O-Phospho-L-homoserine -> L-Threonine + H+ + Phosphate  (cytosol_0)
   Genes: kb|g.261658.CDS.481 or kb|g.261658.CDS.28

4. L-Threonine acetaldehyde-lyase, EC 4.1.2.5
   L-Threonine <-> Acetaldehyde + Glycine  (cytosol_0)
   Genes: kb|g.261658.CDS.24

5. glycine:lipoylprotein oxidoreductase (decarboxylating and, EC 1.4.4.2
   H+ + Lipoylprotein + Glycine -> CO2 + S-Aminomethyldihydrolipoylprotein  (cytosol_0)
   Genes: kb|g.261658.CDS.601

6. S-aminomethyldihydrolipoylprotein:(6S)-tetrahydrofolate, EC 2.1.2.10
   Tetrahydrofolate + S-Aminomethyldihydrolipoylprotein -> NH3 + 5-10-Methylenetetrahydrofolate + Dihydrolipolprotein  (cytosol_0)
   Genes: kb|g.261658.CDS.608 and kb|g.261658.CDS.603

7. 5,10-Methylenetetrahydrofolate:glycine hydroxymethyltransferase, EC 2.1.2.1
   H2O + 5-10-Methylenetetrahydrofolate + Glycine <-> Tetrahydrofolate + L-Serine  (cytosol_0)
   Genes: kb|g.261658.CDS.158

8. dihydrolipoylprotein:NAD+ oxidoreductase, EC 1.8.1.4
   NAD + Dihydrolipolprotein <-> H+ + NADH + Lipoylprotein  (cytosol_0)
   Genes: (kb|g.261658.CDS.608 and unknown genes or (kb|g.261658.CDS.608 and kb|g.261658.CDS.601)

9. 3-Phosphoserine:2-oxoglutarate aminotransferase, EC 2.6.1.52
   phosphoserine + 2-Oxoglutarate <-> 3-Phosphonooxypyruvate + L-Glutamate  (cytosol_0)
   Genes: kb|g.261658.CDS.868

10. 3-Phospho-D-glycerate:NAD+ 2-oxidoreductase, EC 1.1.1.95
   NAD + 3-Phosphoglycerate <-> H+ + NADH + 3-Phosphonooxypyruvate  (cytosol_0)
   Genes: kb|g.261658.CDS.1133 or kb|g.261658.CDS.986 or kb|g.261658.CDS.189

11. ATP:L-aspartate 4-phosphotransferase, EC 2.7.2.4
   H+ + ATP + L-Aspartate <-> 4-Phospho-L-aspartate + ADP  (cytosol_0)
   Genes: kb|g.261658.CDS.809

12. L-Aspartate-4-semialdehyde:NADP+ oxidoreductase (phosphorylating), EC 1.2.1.11
   4-Phospho-L-aspartate + NADPH -> NADP + L-Aspartate4-semialdehyde + Phosphate  (cytosol_0)
   Genes: kb|g.261658.CDS.811

13. ATP:(R)-glycerate 3-phosphotransferase, EC 2.7.1.31
   ATP + Glycerate <-> 3-Phosphoglycerate + ADP  (cytosol_0)
   Genes: kb|g.261658.CDS.951

Genes: kb|g.261658.CDS.24, kb|g.261658.CDS.480, kb|g.261658.CDS.1133, kb|g.261658.CDS.986, kb|g.261658.CDS.189, kb|g.261658.CDS.601, kb|g.261658.CDS.481, kb|g.261658.CDS.28, kb|g.261658.CDS.868, kb|g.261658.CDS.158, kb|g.261658.CDS.809, kb|g.261658.CDS.608, kb|g.261658.CDS.603, kb|g.261658.CDS.951, kb|g.261658.CDS.811